Generated by homology with MetaCyc database (JunGeng/Microbiota-D3): L-lysine biosynthesis III
Organism: Anaerostipes caccae L1-92
6 reactions and 8 genes.

reaction | equation | compartment | EC | gene rule | PMID
DIHYDRODIPICSYN-RXN: 4-hydroxy-tetrahydrodipicolinate synthase | L-aspartate 4-semialdehyde + pyruvate -> (2S,4S)-4-hydroxy-2,3,4,5-tetrahydrodipicolinate + H+ + H2O | system | 4.3.3.7 | dapA [WP_009290753.1] or WP_039946856.1 | 20503968
RXN-14014: 4-hydroxy-tetrahydrodipicolinate reductase | (2S,4S)-4-hydroxy-2,3,4,5-tetrahydrodipicolinate + NADH-P-OR-NOP + H+ -> (S)-2,3,4,5-tetrahydrodipicolinate + NAD(P)+ + H2O | system | 1.17.1.8 | dapB [WP_006565572.1] | 4378965
DIAMINOPIMELATE-DEHYDROGENASE-RXN: meso-diaminopimelate D-dehydrogenase;meso-diaminopimelate dehydrogenase | meso-diaminopimelate + NADP+ + H2O <-> ammonium + L-alpha-amino-epsilon-keto-pimelate + NADPH + H+ | system | 1.4.1.16 | WP_006565470.1 | -
DIAMINOPIMDECARB-RXN: diaminopimelate decarboxylase | meso-diaminopimelate + H+ -> CO2 + L-lysine | system | 4.1.1.20 | WP_006567464.1 | -
ASPARTATEKIN-RXN: aspartate kinase;aspartokinase | ATP + L-aspartate -> ADP + L-aspartyl-4-phosphate | system | 2.7.2.4 | LCQ53_RS15995 [WP_006566840.1] or WP_006568555.1 | -
ASPARTATE-SEMIALDEHYDE-DEHYDROGENASE-RXN: aspartate semialdehyde dehydrogenase;aspartate-beta-semialdehyde dehydrogenase;aspartate-semialdehyde dehydrogenase | L-aspartate 4-semialdehyde + NADP+ + phosphate <-> L-aspartyl-4-phosphate + NADPH + H+ | system | 1.2.1.11 | asd [WP_006566723.1] | -